Pathway: Fatty acid metabolism - Myxococcus xanthus
KEGG pathway mxa01212
Organism: Myxococcus xanthus (Prokaryotes > Bacteria > Myxococcota > Myxococcus)
Genes are placed on KEGG's reference pathway by orthology. The organism may not use every step.
Class: Pathway map

beta-Oxidation (module M00087, complete in this genome)
1. Palmitoyl-CoA => trans-Hexadec-2-enoyl-CoA. Palmitoyl-CoA + FAD <=> trans-Hexadec-2-enoyl-CoA + FADH2 (R01279, EC 1.3.3.6, 1.3.8.7). Catalysed by acyl-CoA oxidase: MXAN_6432; acyl-CoA dehydrogenase: MXAN_2379, MXAN_3048, MXAN_5895, MXAN_5921.
2. trans-Hexadec-2-enoyl-CoA <=> (S)-3-Hydroxyhexadecanoyl-CoA. (S)-3-Hydroxyhexadecanoyl-CoA <=> trans-Hexadec-2-enoyl-CoA + H2O (R04738, EC 4.2.1.17). Catalysed by 3-hydroxyacyl-CoA dehydrogenase / enoyl-CoA hydratase / 3-hydroxybutyryl-CoA epimerase: fadJ (MXAN_5371), fadJ (MXAN_6987).
3. (S)-3-Hydroxyhexadecanoyl-CoA <=> 3-Oxopalmitoyl-CoA. (S)-3-Hydroxyhexadecanoyl-CoA + NAD+ <=> 3-Oxopalmitoyl-CoA + NADH + H+ (R04737, EC 1.1.1.35). Catalysed by 3-hydroxyacyl-CoA dehydrogenase / enoyl-CoA hydratase / 3-hydroxybutyryl-CoA epimerase: fadJ; 3-hydroxyacyl-CoA dehydrogenase: MXAN_5136.
4. 3-Oxopalmitoyl-CoA <=> Tetradecanoyl-CoA + Acetyl-CoA. Tetradecanoyl-CoA + Acetyl-CoA <=> CoA + 3-Oxopalmitoyl-CoA (R03991, EC 2.3.1.16). Catalysed by acetyl-CoA acyltransferase: MXAN_5135, MXAN_5372.
5. Tetradecanoyl-CoA => trans-Tetradec-2-enoyl-CoA. Tetradecanoyl-CoA + FAD <=> trans-Tetradec-2-enoyl-CoA + FADH2 (R03990, EC 1.3.3.6, 1.3.8.7). Catalysed by acyl-CoA oxidase: MXAN_6432; acyl-CoA dehydrogenase: MXAN_2379, MXAN_3048, MXAN_5895, MXAN_5921.
6. trans-Tetradec-2-enoyl-CoA <=> (S)-3-Hydroxytetradecanoyl-CoA. (S)-3-Hydroxytetradecanoyl-CoA <=> trans-Tetradec-2-enoyl-CoA + H2O (R04740, EC 4.2.1.17). Catalysed by 3-hydroxyacyl-CoA dehydrogenase / enoyl-CoA hydratase / 3-hydroxybutyryl-CoA epimerase: fadJ.
7. (S)-3-Hydroxytetradecanoyl-CoA <=> 3-Oxotetradecanoyl-CoA. (S)-3-Hydroxytetradecanoyl-CoA + NAD+ <=> 3-Oxotetradecanoyl-CoA + NADH (R04739, EC 1.1.1.35). Catalysed by 3-hydroxyacyl-CoA dehydrogenase / enoyl-CoA hydratase / 3-hydroxybutyryl-CoA epimerase: fadJ; 3-hydroxyacyl-CoA dehydrogenase: MXAN_5136.
8. 3-Oxotetradecanoyl-CoA <=> Lauroyl-CoA + Acetyl-CoA. Lauroyl-CoA + Acetyl-CoA <=> CoA + 3-Oxotetradecanoyl-CoA (R03858, EC 2.3.1.16). Catalysed by acetyl-CoA acyltransferase: MXAN_5135, MXAN_5372.
9. Lauroyl-CoA => 2-trans-Dodecenoyl-CoA. Lauroyl-CoA + FAD <=> 2-trans-Dodecenoyl-CoA + FADH2 (R03857, EC 1.3.3.6, 1.3.8.7). Catalysed by acyl-CoA oxidase: MXAN_6432; acyl-CoA dehydrogenase: MXAN_2379, MXAN_3048, MXAN_5895, MXAN_5921.
10. 2-trans-Dodecenoyl-CoA <=> (S)-3-Hydroxydodecanoyl-CoA. (S)-3-Hydroxydodecanoyl-CoA <=> 2-trans-Dodecenoyl-CoA + H2O (R04170, EC 4.2.1.17). Catalysed by 3-hydroxyacyl-CoA dehydrogenase / enoyl-CoA hydratase / 3-hydroxybutyryl-CoA epimerase: fadJ.
11. (S)-3-Hydroxydodecanoyl-CoA <=> 3-Oxododecanoyl-CoA. (S)-3-Hydroxydodecanoyl-CoA + NAD+ <=> 3-Oxododecanoyl-CoA + NADH + H+ (R04741, EC 1.1.1.35). Catalysed by 3-hydroxyacyl-CoA dehydrogenase / enoyl-CoA hydratase / 3-hydroxybutyryl-CoA epimerase: fadJ; 3-hydroxyacyl-CoA dehydrogenase: MXAN_5136.
12. 3-Oxododecanoyl-CoA <=> Decanoyl-CoA + Acetyl-CoA. Decanoyl-CoA + Acetyl-CoA <=> CoA + 3-Oxododecanoyl-CoA (R04742, EC 2.3.1.16). Catalysed by acetyl-CoA acyltransferase: MXAN_5135, MXAN_5372.
13. Decanoyl-CoA => trans-Dec-2-enoyl-CoA. Decanoyl-CoA + FAD <=> trans-Dec-2-enoyl-CoA + FADH2 (R04754, EC 1.3.3.6, 1.3.8.7). Catalysed by acyl-CoA oxidase: MXAN_6432; acyl-CoA dehydrogenase: MXAN_2379, MXAN_3048, MXAN_5895, MXAN_5921.
14. trans-Dec-2-enoyl-CoA <=> (S)-Hydroxydecanoyl-CoA. (S)-Hydroxydecanoyl-CoA <=> trans-Dec-2-enoyl-CoA + H2O (R04744, EC 4.2.1.17). Catalysed by 3-hydroxyacyl-CoA dehydrogenase / enoyl-CoA hydratase / 3-hydroxybutyryl-CoA epimerase: fadJ.
15. (S)-Hydroxydecanoyl-CoA <=> 3-Oxodecanoyl-CoA. (S)-Hydroxydecanoyl-CoA + NAD+ <=> 3-Oxodecanoyl-CoA + NADH + H+ (R04743, EC 1.1.1.35). Catalysed by 3-hydroxyacyl-CoA dehydrogenase: MXAN_5136.
16. 3-Oxodecanoyl-CoA <=> Octanoyl-CoA + Acetyl-CoA. Octanoyl-CoA + Acetyl-CoA <=> CoA + 3-Oxodecanoyl-CoA (R03778, EC 2.3.1.16). Catalysed by acetyl-CoA acyltransferase: MXAN_5135, MXAN_5372.
17. Octanoyl-CoA => trans-Oct-2-enoyl-CoA. Octanoyl-CoA + FAD <=> trans-Oct-2-enoyl-CoA + FADH2 (R03777, EC 1.3.3.6, 1.3.8.7). Catalysed by acyl-CoA oxidase: MXAN_6432; acyl-CoA dehydrogenase: MXAN_2379, MXAN_3048, MXAN_5895, MXAN_5921.
18. trans-Oct-2-enoyl-CoA <=> (S)-3-Hydroxyoctanoyl-CoA. (S)-3-Hydroxyoctanoyl-CoA <=> trans-Oct-2-enoyl-CoA + H2O (R04746, EC 4.2.1.17). Catalysed by 3-hydroxyacyl-CoA dehydrogenase / enoyl-CoA hydratase / 3-hydroxybutyryl-CoA epimerase: fadJ.
19. (S)-3-Hydroxyoctanoyl-CoA <=> 3-Oxooctanoyl-CoA. (S)-3-Hydroxyoctanoyl-CoA + NAD+ <=> 3-Oxooctanoyl-CoA + NADH + H+ (R04745, EC 1.1.1.35). Catalysed by 3-hydroxyacyl-CoA dehydrogenase / enoyl-CoA hydratase / 3-hydroxybutyryl-CoA epimerase: fadJ; 3-hydroxyacyl-CoA dehydrogenase: MXAN_5136.
20. 3-Oxooctanoyl-CoA <=> Hexanoyl-CoA + Acetyl-CoA. Hexanoyl-CoA + Acetyl-CoA <=> CoA + 3-Oxooctanoyl-CoA (R04747, EC 2.3.1.16). Catalysed by acetyl-CoA acyltransferase: MXAN_5135, MXAN_5372.
21. Hexanoyl-CoA => trans-Hex-2-enoyl-CoA. Hexanoyl-CoA + FAD <=> trans-Hex-2-enoyl-CoA + FADH2 (R04751, EC 1.3.3.6, 1.3.8.1, 1.3.8.7). Catalysed by acyl-CoA oxidase: MXAN_6432; butyryl-CoA dehydrogenase: MXAN_3797; acyl-CoA dehydrogenase: MXAN_2379, MXAN_3048, MXAN_5895, MXAN_5921.
22. trans-Hex-2-enoyl-CoA <=> (S)-Hydroxyhexanoyl-CoA. (S)-Hydroxyhexanoyl-CoA <=> trans-Hex-2-enoyl-CoA + H2O (R04749, EC 4.2.1.17). Catalysed by 3-hydroxyacyl-CoA dehydrogenase / enoyl-CoA hydratase / 3-hydroxybutyryl-CoA epimerase: fadJ.
23. (S)-Hydroxyhexanoyl-CoA <=> 3-Oxohexanoyl-CoA. (S)-Hydroxyhexanoyl-CoA + NAD+ <=> 3-Oxohexanoyl-CoA + NADH + H+ (R04748, EC 1.1.1.35). Catalysed by 3-hydroxyacyl-CoA dehydrogenase / enoyl-CoA hydratase / 3-hydroxybutyryl-CoA epimerase: fadJ; 3-hydroxyacyl-CoA dehydrogenase: MXAN_5136.
24. 3-Oxohexanoyl-CoA <=> Butanoyl-CoA + Acetyl-CoA. Acetyl-CoA + Butanoyl-CoA <=> CoA + 3-Oxohexanoyl-CoA (R01177, EC 2.3.1.16, 2.3.1.9). Catalysed by acetyl-CoA C-acetyltransferase: MXAN_3791, MXAN_6988; acetyl-CoA acyltransferase: MXAN_5135, MXAN_5372.
25. Butanoyl-CoA <=> Crotonoyl-CoA. Butanoyl-CoA + FAD <=> FADH2 + Crotonoyl-CoA (R01175, EC 1.3.3.6, 1.3.8.1, 1.3.8.7). Catalysed by acyl-CoA oxidase: MXAN_6432; butyryl-CoA dehydrogenase: MXAN_3797; acyl-CoA dehydrogenase: MXAN_2379, MXAN_3048, MXAN_5895, MXAN_5921.
26. Crotonoyl-CoA <=> (S)-3-Hydroxybutanoyl-CoA. (S)-3-Hydroxybutanoyl-CoA <=> Crotonoyl-CoA + H2O (R03026, EC 4.2.1.17). Catalysed by 3-hydroxyacyl-CoA dehydrogenase / enoyl-CoA hydratase / 3-hydroxybutyryl-CoA epimerase: fadJ.
27. (S)-3-Hydroxybutanoyl-CoA <=> Acetoacetyl-CoA. (S)-3-Hydroxybutanoyl-CoA + NAD+ <=> Acetoacetyl-CoA + NADH + H+ (R01975, EC 1.1.1.35). Catalysed by 3-hydroxyacyl-CoA dehydrogenase / enoyl-CoA hydratase / 3-hydroxybutyryl-CoA epimerase: fadJ; 3-hydroxyacyl-CoA dehydrogenase: MXAN_5136.
28. Acetoacetyl-CoA <=> Acetyl-CoA. 2 Acetyl-CoA <=> CoA + Acetoacetyl-CoA (R00238, EC 2.3.1.16, 2.3.1.9). Catalysed by acetyl-CoA C-acetyltransferase: MXAN_3791, MXAN_6988; acetyl-CoA acyltransferase: MXAN_5135, MXAN_5372.

Fatty acid biosynthesis, initiation (module M00082, complete in this genome)
1. Acetyl-CoA => Malonyl-CoA. ATP + Acetyl-CoA + HCO3- <=> ADP + Orthophosphate + Malonyl-CoA (R00742, EC 6.4.1.2). Catalysed by acetyl-CoA carboxylase, biotin carboxylase subunit: pccA (MXAN_1111), accC (MXAN_5595), accC (MXAN_5767); acetyl-CoA carboxylase carboxyl transferase subunit alpha: accA (MXAN_4039); acetyl-CoA carboxylase carboxyl transferase subunit beta: accD (MXAN_2704); acetyl-CoA carboxylase biotin carboxyl carrier protein: MXAN_5594, accB (MXAN_5768).
2. Malonyl-CoA => Malonyl-[acyl-carrier protein]. Malonyl-CoA + Acyl-carrier protein <=> CoA + Malonyl-[acyl-carrier protein] (R01626, EC 2.3.1.39). Catalysed by [acyl-carrier-protein] S-malonyltransferase: fabD (MXAN_4771).
3. From the substrate of step 1: Acetyl-CoA => Acetyl-[acyl-carrier protein]. Reaction R01624. No gene is listed for this step.
4. Acetyl-[acyl-carrier protein] + Malonyl-[acyl-carrier protein] => Acetoacetyl-[acp]. Acetyl-[acyl-carrier protein] + Malonyl-[acyl-carrier protein] <=> Acetoacetyl-[acp] + CO2 + Acyl-carrier protein (R04355, EC 2.3.1.179, 2.3.1.41). Catalysed by 3-oxoacyl-[acyl-carrier-protein] synthase I: MXAN_0083, MXAN_1814, MXAN_2097, MXAN_5063; 3-oxoacyl-[acyl-carrier-protein] synthase II: MXAN_4301, fabF (MXAN_4768), MXAN_5868, MXAN_6395, MXAN_6396, fabF (MXAN_6400), MXAN_6401.
  Alternative to steps 3-4: Acetyl-CoA + Malonyl-[acyl-carrier protein] => Acetoacetyl-[acp]. Acetyl-CoA + Malonyl-[acyl-carrier protein] <=> Acetoacetyl-[acp] + CoA + CO2 (R10707, EC 2.3.1.180). Catalysed by 3-oxoacyl-[acyl-carrier-protein] synthase III: MXAN_0215, MXAN_0853, MXAN_7242, MXAN_7353.

Further reactions
  Acetoacetyl-[acp] => (3R)-3-Hydroxybutanoyl-[acyl-carrier protein]. (3R)-3-Hydroxybutanoyl-[acyl-carrier protein] + NADP+ <=> Acetoacetyl-[acp] + NADPH + H+ (R04533, EC 1.1.1.100). Catalysed by 3-oxoacyl-[acyl-carrier protein] reductase: MXAN_0211, MXAN_0915, MXAN_4370, fabG (MXAN_4770), socA (MXAN_5208), MXAN_6398, MXAN_6399, MXAN_7244.
  (3R)-3-Hydroxybutanoyl-[acyl-carrier protein] => But-2-enoyl-[acyl-carrier protein]. (3R)-3-Hydroxybutanoyl-[acyl-carrier protein] <=> But-2-enoyl-[acyl-carrier protein] + H2O (R04428, EC 4.2.1.59). Catalysed by 3-hydroxyacyl-[acyl-carrier-protein] dehydratase: fabZ (MXAN_4725), fabZ (MXAN_6393), MXAN_6397.
  Butyryl-[acp] + Malonyl-[acyl-carrier protein] => 3-Oxohexanoyl-[acp]. Butyryl-[acp] + Malonyl-[acyl-carrier protein] <=> 3-Oxohexanoyl-[acp] + CO2 + Acyl-carrier protein (R04952, EC 2.3.1.179, 2.3.1.41). Catalysed by 3-oxoacyl-[acyl-carrier-protein] synthase I: MXAN_0083, MXAN_1814, MXAN_2097, MXAN_5063; 3-oxoacyl-[acyl-carrier-protein] synthase II: MXAN_4301, fabF, MXAN_5868, MXAN_6395, MXAN_6396, MXAN_6401.
  3-Oxohexanoyl-[acp] => (3R)-3-Hydroxyhexanoyl-[acyl-carrier protein]. (3R)-3-Hydroxyhexanoyl-[acyl-carrier protein] + NADP+ <=> 3-Oxohexanoyl-[acp] + NADPH + H+ (R04953, EC 1.1.1.100). Catalysed by 3-oxoacyl-[acyl-carrier protein] reductase: MXAN_0211, MXAN_0915, MXAN_4370, fabG, socA, MXAN_6398, MXAN_6399, MXAN_7244.
  (3R)-3-Hydroxyhexanoyl-[acyl-carrier protein] => trans-Hex-2-enoyl-[acp]. (3R)-3-Hydroxyhexanoyl-[acyl-carrier protein] <=> trans-Hex-2-enoyl-[acp] + H2O (R04954, EC 4.2.1.59). Catalysed by 3-hydroxyacyl-[acyl-carrier-protein] dehydratase: fabZ, MXAN_6397.
  Hexanoyl-[acp] + Malonyl-[acyl-carrier protein] => 3-Oxooctanoyl-[acp]. Hexanoyl-[acp] + Malonyl-[acyl-carrier protein] <=> 3-Oxooctanoyl-[acp] + CO2 + Acyl-carrier protein (R04957, EC 2.3.1.179, 2.3.1.41). Catalysed by 3-oxoacyl-[acyl-carrier-protein] synthase I: MXAN_0083, MXAN_1814, MXAN_2097, MXAN_5063; 3-oxoacyl-[acyl-carrier-protein] synthase II: MXAN_4301, fabF, MXAN_5868, MXAN_6395, MXAN_6396, MXAN_6401.
  3-Oxooctanoyl-[acp] => (3R)-3-Hydroxyoctanoyl-[acyl-carrier protein]. (3R)-3-Hydroxyoctanoyl-[acyl-carrier protein] + NADP+ <=> 3-Oxooctanoyl-[acp] + NADPH + H+ (R04536, EC 1.1.1.100). Catalysed by 3-oxoacyl-[acyl-carrier protein] reductase: MXAN_0211, MXAN_0915, MXAN_4370, fabG, socA, MXAN_6398, MXAN_6399, MXAN_7244.
  (3R)-3-Hydroxyoctanoyl-[acyl-carrier protein] => trans-Oct-2-enoyl-[acp]. (3R)-3-Hydroxyoctanoyl-[acyl-carrier protein] <=> trans-Oct-2-enoyl-[acp] + H2O (R04537, EC 4.2.1.59). Catalysed by 3-hydroxyacyl-[acyl-carrier-protein] dehydratase: fabZ, MXAN_6397.
  Octanoyl-[acp] + Malonyl-[acyl-carrier protein] => 3-Oxodecanoyl-[acp]. Octanoyl-[acp] + Malonyl-[acyl-carrier protein] <=> 3-Oxodecanoyl-[acp] + CO2 + Acyl-carrier protein (R04960, EC 2.3.1.179, 2.3.1.41). Catalysed by 3-oxoacyl-[acyl-carrier-protein] synthase I: MXAN_0083, MXAN_1814, MXAN_2097, MXAN_5063; 3-oxoacyl-[acyl-carrier-protein] synthase II: MXAN_4301, fabF, MXAN_5868, MXAN_6395, MXAN_6396, MXAN_6401.
  3-Oxodecanoyl-[acp] => (3R)-3-Hydroxydecanoyl-[acyl-carrier protein]. (3R)-3-Hydroxydecanoyl-[acyl-carrier protein] + NADP+ <=> 3-Oxodecanoyl-[acp] + NADPH (R04534, EC 1.1.1.100). Catalysed by 3-oxoacyl-[acyl-carrier protein] reductase: MXAN_0211, MXAN_0915, MXAN_4370, fabG, socA, MXAN_6398, MXAN_6399, MXAN_7244.
  (3R)-3-Hydroxydecanoyl-[acyl-carrier protein] => trans-Dec-2-enoyl-[acp]. (3R)-3-Hydroxydecanoyl-[acyl-carrier protein] <=> trans-Dec-2-enoyl-[acp] + H2O (R04535, EC 4.2.1.59). Catalysed by 3-hydroxyacyl-[acyl-carrier-protein] dehydratase: fabZ, MXAN_6397.
  Decanoyl-[acp] + Malonyl-[acyl-carrier protein] => 3-Oxododecanoyl-[acp]. Decanoyl-[acp] + Malonyl-[acyl-carrier protein] <=> 3-Oxododecanoyl-[acp] + CO2 + Acyl-carrier protein (R04963, EC 2.3.1.179, 2.3.1.41). Catalysed by 3-oxoacyl-[acyl-carrier-protein] synthase I: MXAN_0083, MXAN_1814, MXAN_2097, MXAN_5063; 3-oxoacyl-[acyl-carrier-protein] synthase II: MXAN_4301, fabF, MXAN_5868, MXAN_6395, MXAN_6396, MXAN_6401.
  3-Oxododecanoyl-[acp] => (3R)-3-Hydroxydodecanoyl-[acyl-carrier protein]. (3R)-3-Hydroxydodecanoyl-[acyl-carrier protein] + NADP+ <=> 3-Oxododecanoyl-[acp] + NADPH + H+ (R04964, EC 1.1.1.100). Catalysed by 3-oxoacyl-[acyl-carrier protein] reductase: MXAN_0211, MXAN_0915, MXAN_4370, fabG, socA, MXAN_6398, MXAN_6399, MXAN_7244.
  (3R)-3-Hydroxydodecanoyl-[acyl-carrier protein] => trans-Dodec-2-enoyl-[acp]. (3R)-3-Hydroxydodecanoyl-[acyl-carrier protein] <=> trans-Dodec-2-enoyl-[acp] + H2O (R04965, EC 4.2.1.59). Catalysed by 3-hydroxyacyl-[acyl-carrier-protein] dehydratase: fabZ, MXAN_6397.
  Dodecanoyl-[acyl-carrier protein] + Malonyl-[acyl-carrier protein] => 3-Oxotetradecanoyl-[acp]. Dodecanoyl-[acyl-carrier protein] + Malonyl-[acyl-carrier protein] <=> 3-Oxotetradecanoyl-[acp] + CO2 + Acyl-carrier protein (R04726, EC 2.3.1.179, 2.3.1.41). Catalysed by 3-oxoacyl-[acyl-carrier-protein] synthase I: MXAN_0083, MXAN_1814, MXAN_2097, MXAN_5063; 3-oxoacyl-[acyl-carrier-protein] synthase II: MXAN_4301, fabF, MXAN_5868, MXAN_6395, MXAN_6396, MXAN_6401.
  3-Oxotetradecanoyl-[acp] => (3R)-3-Hydroxytetradecanoyl-[acyl-carrier protein]. (3R)-3-Hydroxytetradecanoyl-[acyl-carrier protein] + NADP+ <=> 3-Oxotetradecanoyl-[acp] + NADPH + H+ (R04566, EC 1.1.1.100). Catalysed by 3-oxoacyl-[acyl-carrier protein] reductase: MXAN_0211, MXAN_0915, MXAN_4370, fabG, socA, MXAN_6398, MXAN_6399, MXAN_7244.
  (3R)-3-Hydroxytetradecanoyl-[acyl-carrier protein] => trans-Tetradec-2-enoyl-[acp]. (3R)-3-Hydroxytetradecanoyl-[acyl-carrier protein] <=> trans-Tetradec-2-enoyl-[acp] + H2O (R04568, EC 4.2.1.59). Catalysed by 3-hydroxyacyl-[acyl-carrier-protein] dehydratase: fabZ, MXAN_6397.
  Tetradecanoyl-[acp] + Malonyl-[acyl-carrier protein] => 3-Oxohexadecanoyl-[acp]. Tetradecanoyl-[acp] + Malonyl-[acyl-carrier protein] <=> 3-Oxohexadecanoyl-[acp] + CO2 + Acyl-carrier protein (R04968, EC 2.3.1.179, 2.3.1.41). Catalysed by 3-oxoacyl-[acyl-carrier-protein] synthase I: MXAN_0083, MXAN_1814, MXAN_2097, MXAN_5063; 3-oxoacyl-[acyl-carrier-protein] synthase II: MXAN_4301, fabF, MXAN_5868, MXAN_6395, MXAN_6396, MXAN_6401.
  3-Oxohexadecanoyl-[acp] => (3R)-3-Hydroxypalmitoyl-[acyl-carrier protein]. (3R)-3-Hydroxypalmitoyl-[acyl-carrier protein] + NADP+ <=> 3-Oxohexadecanoyl-[acp] + NADPH + H+ (R04543, EC 1.1.1.100). Catalysed by 3-oxoacyl-[acyl-carrier protein] reductase: MXAN_0211, MXAN_0915, MXAN_4370, fabG, socA, MXAN_6398, MXAN_6399, MXAN_7244.
  (3R)-3-Hydroxypalmitoyl-[acyl-carrier protein] => trans-Hexadec-2-enoyl-[acp]. (3R)-3-Hydroxypalmitoyl-[acyl-carrier protein] <=> trans-Hexadec-2-enoyl-[acp] + H2O (R04544, EC 4.2.1.59). Catalysed by 3-hydroxyacyl-[acyl-carrier-protein] dehydratase: fabZ, MXAN_6397.
  (6Z,9Z,12Z,15Z,18Z,21Z)-Tetracosahexaenoyl-CoA => (2E,6Z,9Z,12Z,15Z,18Z,21Z)-Tetracosaheptaenoyl-CoA. (6Z,9Z,12Z,15Z,18Z,21Z)-Tetracosahexaenoyl-CoA + Oxygen <=> (2E,6Z,9Z,12Z,15Z,18Z,21Z)-Tetracosaheptaenoyl-CoA + Hydrogen peroxide (R07934, EC 1.3.3.6). Catalysed by acyl-CoA oxidase: MXAN_6432.
  (6Z,9Z,12Z,15Z,18Z)-Tetracosapentaenoyl-CoA => (2E,6Z,9Z,12Z,15Z,18Z)-Tetracosahexaenoyl-CoA. (6Z,9Z,12Z,15Z,18Z)-Tetracosapentaenoyl-CoA + Oxygen <=> (2E,6Z,9Z,12Z,15Z,18Z)-Tetracosahexaenoyl-CoA + Hydrogen peroxide (R07950, EC 1.3.3.6). Catalysed by acyl-CoA oxidase: MXAN_6432.
  Hexadecanoic acid => Palmitoyl-CoA. ATP + Hexadecanoic acid + CoA <=> AMP + Palmitoyl-CoA + Diphosphate (R01280, EC 6.2.1.3). Catalysed by long-chain-fatty-acid---CoA ligase: MXAN_1528, MXAN_2536, MXAN_2959, MXAN_3518.
  Hexadecanoyl-[acp] => 3-Oxostearoyl-[acp]. Hexadecanoyl-[acp] + Malonyl-[acyl-carrier protein] <=> 3-Oxostearoyl-[acp] + Acyl-carrier protein + CO2 (R07762, EC 2.3.1.179, 2.3.1.41). Catalysed by 3-oxoacyl-[acyl-carrier-protein] synthase I: MXAN_0083, MXAN_1814, MXAN_2097, MXAN_5063; 3-oxoacyl-[acyl-carrier-protein] synthase II: MXAN_4301, fabF, MXAN_5868, MXAN_6395, MXAN_6396, MXAN_6401.
  3-Oxostearoyl-[acp] => (3R)-3-Hydroxyoctadecanoyl-[acyl-carrier protein]. 3-Oxostearoyl-[acp] + NADPH + H+ <=> (3R)-3-Hydroxyoctadecanoyl-[acyl-carrier protein] + NADP+ (R07763, EC 1.1.1.100). Catalysed by 3-oxoacyl-[acyl-carrier protein] reductase: MXAN_0211, MXAN_0915, MXAN_4370, fabG, socA, MXAN_6398, MXAN_6399, MXAN_7244.
  (3R)-3-Hydroxyoctadecanoyl-[acyl-carrier protein] => (2E)-Octadecenoyl-[acp]. (3R)-3-Hydroxyoctadecanoyl-[acyl-carrier protein] <=> (2E)-Octadecenoyl-[acp] + H2O (R07764, EC 2.3.1.-, 4.2.1.-). Catalysed by 3-hydroxyacyl-[acyl-carrier-protein] dehydratase: fabZ, MXAN_6397.
  Links Stearoyl-CoA and Oleoyl-CoA. Stearoyl-CoA + 2 Ferrocytochrome b5 + Oxygen + 2 H+ <=> Oleoyl-CoA + 2 Ferricytochrome b5 + 2 H2O (R02222, EC 1.14.19.1). Catalysed by stearoyl-CoA desaturase (Delta-9 desaturase): MXAN_0317, MXAN_0338, MXAN_1653, MXAN_6306.

Modules complete in this genome
  beta-Oxidation, acyl-CoA synthesis (M00086)
  Fatty acid biosynthesis, initiation (M00082)
  beta-Oxidation (M00087)
